HB (cumbof/muODE): guanine and guanosine salvage
Organism: an organism or community that the file does not name
8 reactions and 2 genes.

1. AMP:diphosphate phospho-D-ribosyltransferase, EC 2.4.2.7
   PRPP + Adenine → PPi + H+ + AMP  (cytosol)
   Genes: DS996841_1_50 or DS996850_1_126

2. IMP:diphosphate phospho-D-ribosyltransferase, EC 2.4.2.8
   PRPP + HYXN → PPi + H+ + IMP  (cytosol)
   Genes: DS996850_1_126

3. GMP:diphosphate 5-phospho-alpha-D-ribosyltransferase, EC 2.4.2.7
   PRPP + Guanine → PPi + H+ + GMP  (cytosol)
   Genes: DS996841_1_50 or DS996850_1_126

4. XMP:pyrophosphate phosphoribosyltransferase, EC 2.4.2.8
   PRPP + XAN → PPi + H+ + XMP  (cytosol)
   Genes: DS996850_1_126

5. deoxyuridine:orthophosphate 2-deoxy-D-ribosyltransferase, EC 2.4.2.3, 2.4.2.2
   Phosphate + Deoxyuridine ⇌ Uracil + deoxyribose-1-phosphate  (cytosol)

6. 6-thioinosine 5'-monophosphate:diphosphate phospho-D-ribosyltransferase, EC 2.4.2.8
   PRPP + Mercaptopurine ⇌ PPi + 6-Thioinosine 5'-monophosphate  (cytosol)
   Genes: DS996850_1_126

7. 6-methylthiopurine 5'-monophosphate ribonucleotide:diphosphate phospho-D-ribosyltransferase, EC 2.4.2.8
   PRPP + 6-Methylmercaptopurine → PPi + 6-Methylthioinosine-5'-monophosphate  (cytosol)
   Genes: DS996850_1_126

8. 6-thioguanosine monophosphate:diphosphate phospho-D-ribosyltransferase, EC 2.4.2.8
   PRPP + Thioguanine ⇌ PPi + 6-Thioguanosine monophosphate  (cytosol)
   Genes: DS996850_1_126